One subsystem of P3_B12 (Mvgnu/glyclact), a genome-scale metabolic model of an organism or community that the file does not name: 9 reactions and 5 genes.
The model file names no subsystems; reactions are grouped by the subsystem or pathway that their identifiers have in BiGG, VMH, KEGG or MetaCyc, so a group may be only a fragment of its pathway.

reaction | equation | compartment | EC | gene rule | PMID
AAAN | Acetaldehyde + Acetyl-CoA + H+ + NADH <-> S-acetoin + CoA + NAD+ | cytosol | - | - | -
R R  butanediol dehydrogenase | R R 2 3 Butanediol + NAD+ <-> R Acetoin + H+ + NADH | cytosol | 1.1.1.4 | FGFGBCHD_00808 | -
Acetoin dehydrogenase | R Acetoin + NAD+ -> Diacetyl + H+ + NADH | cytosol | 1.1.1.303 | FGFGBCHD_00807 or FGFGBCHD_01408 | -
ACTD_1 | Diacetyl + NADH + H+ -> R Acetoin + NAD+ | cytosol | - | FGFGBCHD_01362 | -
Acetoin dehydrogenase | R Acetoin + NADP+ -> Diacetyl + H+ + NADPH | cytosol | - | FGFGBCHD_01408 | -
SAOR | Diacetyl + NADH + H+ -> S-acetoin + NAD+ | cytosol | - | FGFGBCHD_01362 | -
Butanol synthase | Butanal + H+ + NADH <-> 1-Butanol + NAD+ | cytosol | 1.1.1.- | FGFGBCHD_01408 or FGFGBCHD_01618 | -
Butanol synthase (NADPH) | Butanal + H+ + NADPH -> 1-Butanol + NADP+ | cytosol | 1.1.1.-, 1.1.1.1, 1.1.1.188, 1.1.1.2, 1.1.1.21 | - | -
HCO3 equilibration reaction | CO2 + H2O <-> H+ + Bicarbonate | cytosol | 4.2.1.1 | none (spontaneous) | -

Subsystem: Butanoate metabolism